Arginine and proline metabolism - Alkalihalobacillus sp. AL-G
KEGG pathway alkg00330
Organism: Alkalihalobacillus sp. AL-G (Prokaryotes > Bacteria > Bacilli > Alkalihalobacillus)
Derived from the reference map by orthology, which does not show that the pathway is active here.
Only part of this genome's gene assignments is listed here.
Class: Metabolism > Amino acid metabolism

Proline biosynthesis, glutamate => proline (module M00015, complete in this genome)
Step 1: L-Glutamate => L-Glutamyl 5-phosphate. ATP + L-Glutamate <=> ADP + L-Glutamyl 5-phosphate (R00239, EC 2.7.2.11). Catalysed by glutamate 5-kinase: proB (MOJ78_02340).
Step 2: L-Glutamyl 5-phosphate => L-Glutamate 5-semialdehyde. Reaction R03313.
Step 3: L-Glutamate 5-semialdehyde <=> (S)-1-Pyrroline-5-carboxylate. L-Glutamate 5-semialdehyde <=> (S)-1-Pyrroline-5-carboxylate + H2O (R03314). Non-enzymatic.
Step 4: (S)-1-Pyrroline-5-carboxylate <=> L-Proline. L-Proline + NADP+ <=> (S)-1-Pyrroline-5-carboxylate + NADPH + H+ (R01251, EC 1.5.1.2). Catalysed by pyrroline-5-carboxylate reductase: proC (MOJ78_02335), proC (MOJ78_11195), proC (MOJ78_12970).

Polyamine biosynthesis, arginine => agmatine => putrescine => spermidine (module M00133, partly present)
Step 1: L-Arginine => Agmatine. Reaction R00566.
Step 2: Agmatine => Putrescine. Agmatine + H2O <=> Putrescine + Urea (R01157, EC 3.5.3.11). Catalysed by agmatinase: speB (MOJ78_19795).
Step 3: New starting compound: S-Adenosyl-L-methionine => S-Adenosylmethioninamine. S-Adenosyl-L-methionine + H+ <=> S-Adenosylmethioninamine + CO2 (R00178, EC 4.1.1.50). Catalysed by S-adenosylmethionine decarboxylase: speD (MOJ78_15115).
Step 4: S-Adenosylmethioninamine + Putrescine => Spermidine. S-Adenosylmethioninamine + Putrescine <=> 5'-Methylthioadenosine + Spermidine (R01920, EC 2.5.1.16). Catalysed by spermidine synthase: speE (MOJ78_19800).

GABA biosynthesis, eukaryotes, putrescine => GABA (module M00135, partly present)
Step 1: Putrescine => N-Acetylputrescine. Reaction R01156.
Step 2: N-Acetylputrescine => N4-Acetylaminobutanal. N-Acetylputrescine + H2O + Oxygen <=> N4-Acetylaminobutanal + Ammonia + Hydrogen peroxide (R04025, EC 1.4.3.4). Catalysed by monoamine oxidase: MOJ78_06630.
Step 3: N4-Acetylaminobutanal => 4-Acetamidobutanoate. N4-Acetylaminobutanal + NAD+ + H2O <=> 4-Acetamidobutanoate + NADH + H+ (R05050, EC 1.2.1.3). Catalysed by aldehyde dehydrogenase (NAD+): MOJ78_03930, MOJ78_04330.
Step 4: 4-Acetamidobutanoate => 4-Aminobutanoate. Reaction R01987.

Further reactions
(S)-1-Pyrroline-5-carboxylate <=> L-Proline. L-Proline + NAD+ <=> (S)-1-Pyrroline-5-carboxylate + NADH + H+ (R01248, EC 1.5.1.2). Catalysed by pyrroline-5-carboxylate reductase: proC.
L-Glutamate 5-semialdehyde => L-Glutamate. L-Glutamate 5-semialdehyde + NADP+ + H2O <=> L-Glutamate + NADPH + H+ (R13148, EC 1.2.1.88). Catalysed by 1-pyrroline-5-carboxylate dehydrogenase: pruA (MOJ78_02185).
L-Arginine => L-Ornithine. L-Arginine + H2O <=> L-Ornithine + Urea (R00551, EC 3.5.3.1). Catalysed by arginase: rocF (MOJ78_01125).
4-Guanidinobutanamide => 4-Guanidinobutanoate. 4-Guanidinobutanamide + H2O <=> 4-Guanidinobutanoate + Ammonia (R03180, EC 3.5.1.4). Catalysed by amidase: MOJ78_18440, MOJ78_19930.
4-Aminobutyraldehyde => 4-Aminobutanoate. 4-Aminobutyraldehyde + NADP+ + H2O <=> 4-Aminobutanoate + NADPH + H+ (R01986, EC 1.2.1.3). Catalysed by aldehyde dehydrogenase (NAD+): MOJ78_03930, MOJ78_04330.
4-Aminobutyraldehyde => 4-Aminobutanoate. 4-Aminobutyraldehyde + NAD+ + H2O <=> 4-Aminobutanoate + NADH + H+ (R02549, EC 1.2.1.3). Catalysed by aldehyde dehydrogenase (NAD+): MOJ78_03930, MOJ78_04330.
L-Glutamate 5-semialdehyde => L-Glutamate. L-Glutamate 5-semialdehyde + NAD+ + H2O <=> L-Glutamate + NADH + H+ (R00245, EC 1.2.1.88). Catalysed by 1-pyrroline-5-carboxylate dehydrogenase: pruA.
(S)-1-Pyrroline-5-carboxylate => L-Glutamate. (S)-1-Pyrroline-5-carboxylate + NAD+ + 2 H2O <=> L-Glutamate + NADH + H+ (R00707, EC 1.2.1.88). Catalysed by 1-pyrroline-5-carboxylate dehydrogenase: pruA.
L-1-Pyrroline-3-hydroxy-5-carboxylate => Hydroxyproline. Hydroxyproline + NAD+ <=> L-1-Pyrroline-3-hydroxy-5-carboxylate + NADH + H+ (R03291, EC 1.5.1.2). Catalysed by pyrroline-5-carboxylate reductase: proC.
L-1-Pyrroline-3-hydroxy-5-carboxylate => Hydroxyproline. Hydroxyproline + NADP+ <=> L-1-Pyrroline-3-hydroxy-5-carboxylate + NADPH + H+ (R03293, EC 1.5.1.2). Catalysed by pyrroline-5-carboxylate reductase: proC.
L-4-Hydroxyglutamate semialdehyde => L-erythro-4-Hydroxyglutamate. L-erythro-4-Hydroxyglutamate + NADH + H+ <=> L-4-Hydroxyglutamate semialdehyde + NAD+ + H2O (R05051, EC 1.2.1.88). Catalysed by 1-pyrroline-5-carboxylate dehydrogenase: pruA.
L-erythro-4-Hydroxyglutamate => (4R)-4-Hydroxy-2-oxoglutarate. D-Aspartate + (4R)-4-Hydroxy-2-oxoglutarate <=> Oxaloacetate + L-erythro-4-Hydroxyglutamate (R05053, EC 2.6.1.21). Catalysed by D-alanine transaminase: dat (MOJ78_10545).
L-1-Pyrroline-3-hydroxy-5-carboxylate => L-erythro-4-Hydroxyglutamate. L-1-Pyrroline-3-hydroxy-5-carboxylate + NAD+ + 2 H2O <=> L-erythro-4-Hydroxyglutamate + NADH + H+ (R04444, EC 1.2.1.88). Catalysed by 1-pyrroline-5-carboxylate dehydrogenase: pruA.
L-1-Pyrroline-3-hydroxy-5-carboxylate => L-erythro-4-Hydroxyglutamate. L-1-Pyrroline-3-hydroxy-5-carboxylate + NADP+ + 2 H2O <=> L-erythro-4-Hydroxyglutamate + NADPH + H+ (R04445, EC 1.2.1.88). Catalysed by 1-pyrroline-5-carboxylate dehydrogenase: pruA.
D-Proline => 5-Aminopentanoate. 5-Aminopentanoate <=> D-Proline (R02825, EC 1.21.4.1). Catalysed by D-proline reductase (dithiol) PrdB: MOJ78_17495.

Modules complete in this genome
Proline biosynthesis, glutamate => proline (M00015)
Proline metabolism (M00972)
